Organism: Escherichia albertii TW07627
Category: Metabolite Pathway / Metabolic
Propagated by homology from SMP0000794

Summary:
Lysine is biosynthesized from L-aspartic acid. L-Aspartic acid can be incorporated into the cell through various methods: C4 dicarboxylate/orotate:H+ symporter, glutamate/aspartate:H+ symporter GltP, dicarboxylate transporter, C4 dicarboxylate/C4 monocarboxylate transporter DauA, and glutamate/aspartate ABC transporter. L-Aspartic acid is phosphorylated by an ATP-driven aspartate kinase resulting in ADP and L-aspartyl-4-phosphate. L-Aspartyl-4-phosphate is then dehydrogenated through an NADPH-driven aspartate semialdehyde dehydrogenase resulting in a release of phosphate, NADP, and L-aspartic 4-semialdehyde (involved in methionine biosynthesis). L-Aspartic 4-semialdehyde interacts with a pyruvic acid through a 4-hydroxy-tetrahydrodipicolinate synthase resulting in a release of hydrogen ion, water, and (2S,4S)-4-hydroxy-2,3,4,5-tetrahydrodipicolinate. The latter compound is then reduced by an NADPH-driven 4-hydroxy-tetrahydrodipicolinate reductase resulting in a release of water, NADP, and (S)-2,3,4,5-tetrahydrodipicolinate, This compound interacts with succinyl-CoA and water through a tetrahydrodipicolinate succinylase resulting in a release of coenzyme A and N-succinyl-2-amino-6-ketopimelate. This compound interacts with L-glutamic acid through an N-succinyldiaminopimelate aminotransferase resulting in oxoglutaric acid and N-succinyl-L,L-2,6-diaminopimelate. The latter compound is then desuccinylated by reacting with water through an N-succinyl-L-diaminopimelate desuccinylase resulting in a succinic acid and L,L-diaminopimelate. This compound is then isomerized through a diaminopimelate epimerase resulting in a meso-diaminopimelate (involved in peptidoglycan biosynthesis I). This compound is then decarboxylated by a diaminopimelate decarboxylase resulting in a release of carbon dioxide and L-lysine. L-Lysine is then incorporated into the lysine degradation pathway. Lysine also regulates its own biosynthesis by repressing dihydrodipicolinate synthase and also by repressing lysine-sensitive aspartokinase 3. Diaminopielate is a precursor for lysine as well as other cell wall components. Synthesis of lysine starts by converting L-aspartic acid (L-aspartate) to L-Aspartyl-4-phosphate by aspartate kinase. L-Aspartyl-4-phosphate transforms to form L-aspartic 4-semialdehyde (L-aspartate semialdehyde) by aspartate semialdehyde dehydrogenase with NADPH. L-aspartic 4-semialdehyde can start the metabolic pathway of synthesis of methionine as well as synthesis of threonine. Aspartate kinase can be regulated by its end product: L-Lysine.

Pathway: Lysine Biosynthesis (SMP0385226)